Cardiolipin Biosynthesis CL(i-14:0/16:0/a-17:0/23:0) (SMP0315713)

Organism: Mus musculus
Category: Metabolite Pathway / Metabolic

Summary
Cardiolipin (CL) is an important component of the inner mitochondrial membrane where it constitutes about 20% of the total lipid composition. It is essential for the optimal function of numerous enzymes that are involved in mitochondrial energy metabolism (Wikipedia). Cardiolipin biosynthesis occurs mainly in the mitochondria, but there also exists an alternative synthesis route for CDP-diacylglycerol that takes place in the endoplasmic reticulum. This second route may supplement this pathway. All membrane-localized enzymes are coloured dark green in the image. First, dihydroxyacetone phosphate (or glycerone phosphate) from glycolysis is used by the cytosolic enzyme glycerol-3-phosphate dehydrogenase [NAD(+)] to synthesize sn-glycerol 3-phosphate. Second, the mitochondrial outer membrane enzyme glycerol-3-phosphate acyltransferase esterifies an acyl-group to the sn-1 position of sn-glycerol 3-phosphate to form 1-acyl-sn-glycerol 3-phosphate (lysophosphatidic acid or LPA). Third, the enzyme 1-acyl-sn-glycerol-3-phosphate acyltransferase converts LPA into phosphatidic acid (PA or 1,2-diacyl-sn-glycerol 3-phosphate) by esterifying an acyl-group to the sn-2 position of the glycerol backbone. PA is then transferred to the inner mitochondrial membrane to continue cardiolipin synthesis. Fourth, magnesium-dependent phosphatidate cytidylyltransferase catalyzes the conversion of PA into CDP-diacylglycerol. Fifth, CDP-diacylglycerol--glycerol-3-phosphate 3-phosphatidyltransferase synthesizes phosphatidylglycerophosphate (PGP). Sixth, phosphatidylglycerophosphatase and protein-tyrosine phosphatase dephosphorylates PGP to form phosphatidylglycerol (PG). Last, cardiolipin synthase catalyzes the synthesis of cardiolipin by transferring a phosphatidyl group from a second CDP-diacylglycerol to PG. It requires a divalent metal cation cofactor.

References
PMID 3027100, PMID 3755721, PMID 3015943, PMID 1721057, PMID 16682971, PMID 16141072